A KEGG organism pathway
Organism: Streptococcus agalactiae 2603 (serotype V) (Prokaryotes > Bacteria > Bacilli > Streptococcus)
Projected from a reference pathway through KEGG orthologs, so not all of it need apply to this organism.

## Reactions
  UDP-N-acetyl-alpha-D-glucosamine => UDP-N-acetyl-3-(1-carboxyvinyl)-D-glucosamine. Phosphoenolpyruvate + UDP-N-acetyl-alpha-D-glucosamine <=> UDP-N-acetyl-3-(1-carboxyvinyl)-D-glucosamine + Orthophosphate (R00660, EC 2.5.1.7). Catalysed by UDP-N-acetylglucosamine 1-carboxyvinyltransferase: murA-1 (SAG0843), murA-2 (SAG0866).
  UDP-N-acetyl-3-(1-carboxyvinyl)-D-glucosamine => UDP-N-acetylmuramate. UDP-N-acetylmuramate + NAD+ <=> UDP-N-acetyl-3-(1-carboxyvinyl)-D-glucosamine + NADH + H+ (R03191, EC 1.3.1.98). Catalysed by UDP-N-acetylmuramate dehydrogenase: murB (SAG1112).
  UDP-N-acetylmuramate => UDP-N-acetylmuramoyl-L-alanine. ATP + UDP-N-acetylmuramate + L-Alanine <=> ADP + Orthophosphate + UDP-N-acetylmuramoyl-L-alanine (R03193, EC 6.3.2.8). Catalysed by UDP-N-acetylmuramate--alanine ligase: murC (SAG1615).
  UDP-N-acetylmuramoyl-L-alanine => UDP-N-acetylmuramoyl-L-alanyl-D-glutamate. ATP + UDP-N-acetylmuramoyl-L-alanine + D-Glutamate <=> ADP + Orthophosphate + UDP-N-acetylmuramoyl-L-alanyl-D-glutamate (R02783, EC 6.3.2.9). Catalysed by UDP-N-acetylmuramoylalanine--D-glutamate ligase: murD (SAG0475).
  UDP-N-acetylmuramoyl-L-alanyl-D-glutamate => UDP-N-acetylmuramoyl-L-alanyl-gamma-D-glutamyl-L-lysine. ATP + UDP-N-acetylmuramoyl-L-alanyl-D-glutamate + L-Lysine <=> ADP + Orthophosphate + UDP-N-acetylmuramoyl-L-alanyl-gamma-D-glutamyl-L-lysine (R02786, EC 6.3.2.7). Catalysed by UDP-N-acetylmuramoyl-L-alanyl-D-glutamate-L-lysine ligase: murE (SAG1391).
  UDP-N-acetylmuramoyl-L-alanyl-gamma-D-glutamyl-L-lysine + D-Alanyl-D-alanine => UDPMurNAc(oyl-L-Ala-D-gamma-Glu-L-Lys-D-Ala-D-Ala). ATP + UDP-N-acetylmuramoyl-L-alanyl-gamma-D-glutamyl-L-lysine + D-Alanyl-D-alanine <=> ADP + Orthophosphate + UDPMurNAc(oyl-L-Ala-D-gamma-Glu-L-Lys-D-Ala-D-Ala) (R04573, EC 6.3.2.10). Catalysed by UDP-N-acetylmuramoyl-tripeptide--D-alanyl-D-alanine ligase: murF (SAG0768).
  UDPMurNAc(oyl-L-Ala-D-gamma-Glu-L-Lys-D-Ala-D-Ala) + di-trans,poly-cis-Undecaprenyl phosphate => MurAc(oyl-L-Ala-D-gamma-Glu-L-Lys-D-Ala-D-Ala)-diphospho-undecaprenol. UDPMurNAc(oyl-L-Ala-D-gamma-Glu-L-Lys-D-Ala-D-Ala) + di-trans,poly-cis-Undecaprenyl phosphate <=> UMP + MurAc(oyl-L-Ala-D-gamma-Glu-L-Lys-D-Ala-D-Ala)-diphospho-undecaprenol (R05629, EC 2.7.8.13). Catalysed by phospho-N-acetylmuramoyl-pentapeptide-transferase: mraY (SAG0288).
  MurAc(oyl-L-Ala-D-gamma-Glu-L-Lys-D-Ala-D-Ala)-diphospho-undecaprenol => Undecaprenyl-diphospho-N-acetylmuramoyl-(N-acetylglucosamine)-L-alanyl-gamma-D-glutamyl-L-lysyl-D-alanyl-D-alanine. MurAc(oyl-L-Ala-D-gamma-Glu-L-Lys-D-Ala-D-Ala)-diphospho-undecaprenol + UDP-N-acetyl-alpha-D-glucosamine <=> Undecaprenyl-diphospho-N-acetylmuramoyl-(N-acetylglucosamine)-L-alanyl-gamma-D-glutamyl-L-lysyl-D-alanyl-D-alanine + UDP (R05662, EC 2.4.1.227). Catalysed by UDP-N-acetylglucosamine--N-acetylmuramyl-(pentapeptide) pyrophosphoryl-undecaprenol N-acetylglucosamine transferase: murG (SAG0476).
  Undecaprenyl-diphospho-N-acetylmuramoyl-(N-acetylglucosamine)-L-alanyl-gamma-D-glutamyl-L-lysyl-D-alanyl-D-alanine => Undecaprenyl-diphospho-N-acetylmuramoyl-(N-acetylglucosamine)-L-alanyl-D-isoglutaminyl-L-lysyl-D-alanyl-D-alanine. ATP + Undecaprenyl-diphospho-N-acetylmuramoyl-(N-acetylglucosamine)-L-alanyl-gamma-D-glutamyl-L-lysyl-D-alanyl-D-alanine + Ammonia <=> ADP + Orthophosphate + Undecaprenyl-diphospho-N-acetylmuramoyl-(N-acetylglucosamine)-L-alanyl-D-isoglutaminyl-L-lysyl-D-alanyl-D-alanine (R05030, EC 6.3.5.13). Catalysed by lipid II isoglutaminyl synthase (glutamine-hydrolysing): SAG0883; lipid II isoglutaminyl synthase (glutamine-hydrolysing): SAG0884.
  Undecaprenyl-diphospho-N-acetylmuramoyl-(N-acetylglucosamine)-L-alanyl-gamma-D-glutamyl-L-lysyl-D-alanyl-D-alanine => Undecaprenyl-diphospho-N-acetylmuramoyl-(N-acetylglucosamine)-L-alanyl-gamma-D-glutamyl-L-lysyl-(L-alanyl)-D-alanyl-D-alanine. L-Alanyl-tRNA + Undecaprenyl-diphospho-N-acetylmuramoyl-(N-acetylglucosamine)-L-alanyl-gamma-D-glutamyl-L-lysyl-D-alanyl-D-alanine <=> tRNA(Ala) + Undecaprenyl-diphospho-N-acetylmuramoyl-(N-acetylglucosamine)-L-alanyl-gamma-D-glutamyl-L-lysyl-(L-alanyl)-D-alanyl-D-alanine (R08779, EC 2.3.2.10). Catalysed by serine/alanine adding enzyme: SAG0510, fibA (SAG0509).
  Undecaprenyl-diphospho-N-acetylmuramoyl-(N-acetylglucosamine)-L-alanyl-gamma-D-glutamyl-L-lysyl-(L-alanyl)-D-alanyl-D-alanine => Undecaprenyl-diphospho-N-acetylmuramoyl-(N-acetylglucosamine)-L-alanyl-gamma-D-glutamyl-L-lysyl-(L-alanyl-L-alanyl)-D-alanyl-D-alanine. L-Alanyl-tRNA + Undecaprenyl-diphospho-N-acetylmuramoyl-(N-acetylglucosamine)-L-alanyl-gamma-D-glutamyl-L-lysyl-(L-alanyl)-D-alanyl-D-alanine <=> tRNA(Ala) + Undecaprenyl-diphospho-N-acetylmuramoyl-(N-acetylglucosamine)-L-alanyl-gamma-D-glutamyl-L-lysyl-(L-alanyl-L-alanyl)-D-alanyl-D-alanine (R08780, EC 2.3.2.-). Catalysed by alanine adding enzyme: fibB (SAG0508), SAG1349.
  UDP-N-acetylmuramoyl-L-alanyl-gamma-D-glutamyl-meso-2,6-diaminopimelate + D-Alanyl-D-alanine => UDP-N-acetylmuramoyl-L-alanyl-D-glutamyl-6-carboxy-L-lysyl-D-alanyl-D-alanine. ATP + UDP-N-acetylmuramoyl-L-alanyl-gamma-D-glutamyl-meso-2,6-diaminopimelate + D-Alanyl-D-alanine <=> ADP + Orthophosphate + UDP-N-acetylmuramoyl-L-alanyl-D-glutamyl-6-carboxy-L-lysyl-D-alanyl-D-alanine (R04617, EC 6.3.2.10). Catalysed by UDP-N-acetylmuramoyl-tripeptide--D-alanyl-D-alanine ligase: murF.
  UDP-N-acetylmuramoyl-L-alanyl-D-glutamyl-6-carboxy-L-lysyl-D-alanyl-D-alanine + di-trans,poly-cis-Undecaprenyl phosphate => Undecaprenyl-diphospho-N-acetylmuramoyl-L-alanyl-D-glutamyl-meso-2,6-diaminopimeloyl-D-alanyl-D-alanine. UDP-N-acetylmuramoyl-L-alanyl-D-glutamyl-6-carboxy-L-lysyl-D-alanyl-D-alanine + di-trans,poly-cis-Undecaprenyl phosphate <=> UMP + Undecaprenyl-diphospho-N-acetylmuramoyl-L-alanyl-D-glutamyl-meso-2,6-diaminopimeloyl-D-alanyl-D-alanine (R05630, EC 2.7.8.13). Catalysed by phospho-N-acetylmuramoyl-pentapeptide-transferase: mraY.
  Undecaprenyl-diphospho-N-acetylmuramoyl-L-alanyl-D-glutamyl-meso-2,6-diaminopimeloyl-D-alanyl-D-alanine => Undecaprenyl-diphospho-N-acetylmuramoyl-(N-acetylglucosamine)-L-alanyl-D-glutamyl-meso-2,6-diaminopimeloyl-D-alanyl-D-alanine. Undecaprenyl-diphospho-N-acetylmuramoyl-L-alanyl-D-glutamyl-meso-2,6-diaminopimeloyl-D-alanyl-D-alanine + UDP-N-acetyl-alpha-D-glucosamine <=> Undecaprenyl-diphospho-N-acetylmuramoyl-(N-acetylglucosamine)-L-alanyl-D-glutamyl-meso-2,6-diaminopimeloyl-D-alanyl-D-alanine + UDP (R05032, EC 2.4.1.227). Catalysed by UDP-N-acetylglucosamine--N-acetylmuramyl-(pentapeptide) pyrophosphoryl-undecaprenol N-acetylglucosamine transferase: murG.
  UDP-N-acetyl-3-(1-carboxyvinyl)-D-glucosamine => UDP-N-acetylmuramate. UDP-N-acetylmuramate + NADP+ <=> UDP-N-acetyl-3-(1-carboxyvinyl)-D-glucosamine + NADPH + H+ (R03192, EC 1.3.1.98). Catalysed by UDP-N-acetylmuramate dehydrogenase: murB.
  D-Alanine <=> D-Alanyl-D-alanine. ATP + 2 D-Alanine <=> ADP + Orthophosphate + D-Alanyl-D-alanine (R01150, EC 6.3.2.4). Catalysed by D-alanine-D-alanine ligase: SAG0767.
  di-trans,poly-cis-Undecaprenol => di-trans,poly-cis-Undecaprenyl phosphate. ATP + di-trans,poly-cis-Undecaprenol <=> ADP + di-trans,poly-cis-Undecaprenyl phosphate (R05626, EC 2.7.1.66). Catalysed by undecaprenol kinase: dgkA (SAG1500).
  trans,trans-Farnesyl diphosphate => di-trans,poly-cis-Undecaprenyl diphosphate. trans,trans-Farnesyl diphosphate + 8 Isopentenyl diphosphate <=> di-trans,poly-cis-Undecaprenyl diphosphate + 8 Diphosphate (R06447, EC 2.5.1.31). Catalysed by undecaprenyl diphosphate synthase: uppS (SAG1916).
  di-trans,poly-cis-Undecaprenyl diphosphate => di-trans,poly-cis-Undecaprenyl phosphate. di-trans,poly-cis-Undecaprenyl diphosphate + H2O <=> di-trans,poly-cis-Undecaprenyl phosphate + Orthophosphate (R05627, EC 3.6.1.27). Catalysed by undecaprenyl-diphosphatase: SAG0138; undecaprenyl-diphosphatase: SAG1402.

## Other genes on the map
  pbp1A (SAG0298): penicillin-binding protein 1A [K05366; EC 2.4.99.28, 3.4.16.4]
  pbp2A (SAG2066): penicillin-binding protein 2A [K12555; EC 2.4.99.28, 3.4.16.4]
  SAG0147: D-alanyl-D-alanine carboxypeptidase family protein [K07258; EC 3.4.16.4]
  SAG0093: D-alanyl-D-alanine carboxypeptidase family protein [K07260; EC 3.4.17.14]
  SAG1350: surface antigen-related protein [K07260; EC 3.4.17.14]
  SAG0159: penicillin-binding protein 1B, putative [K03693]
  SAG0765: penicillin-binding protein 2b [K00687]
  pbpX (SAG0287): penicillin-binding protein 2X [K12556]

This pathway is Peptidoglycan biosynthesis - Streptococcus agalactiae 2603 (serotype V).
KEGG pathway sag00550
Class: Metabolism > Glycan biosynthesis and metabolism

Peptidoglycan is a macromolecule made of long aminosugar strands cross-linked by short peptides. It forms the cell wall in bacteria surrounding the cytoplasmic membrane. The glycan strands are typically comprised of repeating N-acetylglucosamine (GlcNAc) and N-acetylmuramic acid (MurNAc) disaccharides. Each MurNAc is linked to a peptide of three to five amino acid residues. Disaccharide subunits are first assembled on the cytoplasmic side of the bacterial membrane on a polyisoprenoid anchor (lipid I and II). Polymerization of disaccharide subunits by transglycosylases and cross-linking of glycan strands by transpeptidases occur on the other side of the membrane. Bacterial cell wall biosynthesis inhibitors form a major class of antibiotics.
